One subsystem of AGORA2 Escherichia coli KTE91, a genome-scale metabolic model of Escherichia coli KTE91, version 2.01: 11 reactions and 25 genes.

reaction | equation | compartment | EC | gene rule | PMID
Alanyl Aminopeptidase (Cys-Gly) | L-cysteinylglycine + H2O -> L-cysteine + Glycine | cytosol | 3.4.11.1, 3.4.11.2, 3.4.11.23, 3.4.13.-, 3.4.13.18 | (WP_001018194.1 or A1WA_RS00175) or A1WA_RS01630 or A1WA_RS11130 or A1WA_RS18550 or A1WA_RS22090 or A1WA_RS19185 or (A1WA_RS10475 or WP_000133582.1) or (A1WA_RS19185 or A1WA_RS01380) | -
Gamma-Glutamylcysteine Synthetase | ATP + L-cysteine + L-glutamate -> ADP + gamma-L-Glutamyl-L-cysteine + H+ + phosphate | cytosol | 6.3.2.2 | A1WA_RS09865 or WP_000611804.1 or WP_001130622.1 | -
Glutathione Synthetase | ATP + gamma-L-Glutamyl-L-cysteine + Glycine -> ADP + Reduced glutathione + H+ + phosphate | cytosol | 6.3.2.3 | A1WA_RS08465 or WP_000593273.1 | -
Glutathione: 15-HPETE oxidoreductase | 15(S)-HPETE(1-) + 2 Reduced glutathione <-> Oxidized glutathione + H2O + (15S)-15-Hydroxy-5,8,11-cis-13-trans-eicosatetraenoate | cytosol | - | WP_001154187.1 or A1WA_RS15045 | -
glutathione disulfide reductase | 2 Reduced glutathione + NADP+ <-> Oxidized glutathione + H+ + NADPH | cytosol | 1.8.1.7 | WP_000160808.1 or A1WA_RS05545 | -
Glutathione Peroxidase | 2 Reduced glutathione + Hydrogen peroxide -> Oxidized glutathione + 2 H2O | cytosol | 1.11.1.9 | (WP_001154187.1 or A1WA_RS15045) or (A1WA_RS15045 or WP_001154187.1) | -
5-Oxoproline Amidohydrolase (ATP-Hydrolysing) (Ir) | 5-oxoprolinate + ATP + 2 H2O -> ADP + L-glutamate + H+ + phosphate | cytosol | 3.5.2.9 | WP_000105566.1 or A1WA_RS08510 | -
(5-Glutamyl)-peptide:amino-acid 5-glutamyltransferase | L-3-Cyanoalanine + L-glutamate + H+ <-> gamma-Glutamyl-beta-cyanoalanine + H2O | cytosol | 2.3.2.2 | A1WA_RS05800 or WP_000595084.1 | -
(5-Glutamyl)-peptide:amino-acid 5-glutamyltransferase | L-3-Cyanoalanine + L-glutamate + 2 H+ -> gamma-Glutamyl-3-aminopropiononitrile + CO2 + H2O | cytosol | 2.3.2.2 | WP_000595084.1 or A1WA_RS05800 | -
Gamma-glutamyltransferase | L-cysteinylglycine + L-glutamate -> Reduced glutathione + H2O | cytosol | 2.3.2.2 | A1WA_RS05800 or WP_000595084.1 | -
trypanothione:hydroperoxide oxidoreductase | N1,N8-Bis(glutathionyl)spermidine + Hydroperoxide <-> H2O + ROH + Trypanothione disulfide | cytosol | - | WP_000152300.1 or WP_001068682.1 | -

Subsystem: Glutathione metabolism